A KEGG organism pathway
Organism: Acidiphilium multivorum (Prokaryotes > Bacteria > Alphaproteobacteria > Acidiphilium)
Genes are placed on KEGG's reference pathway by orthology. The organism may not use every step.
Only part of this genome's gene assignments is listed here. (part 5 of 8)

[Reaction sequence 68]
(5) Orotate + 5-Phospho-alpha-D-ribose 1-diphosphate <=> Orotidine 5'-phosphate. Orotidine 5'-phosphate + Diphosphate <=> Orotate + 5-Phospho-alpha-D-ribose 1-diphosphate (R01870, EC 2.4.2.10). Catalysed by orotate phosphoribosyltransferase: pyrE (ACMV_06410).
(6) Orotidine 5'-phosphate <=> UMP. Orotidine 5'-phosphate <=> UMP + CO2 (R00965, EC 4.1.1.23). Catalysed by orotidine-5'-phosphate decarboxylase: pyrF (ACMV_17670).

[Reaction sequence 69 (genes listed for only part of it)]
(1) Sulfur-carrier protein <=> Adenylyl-[sulfur-carrier protein]. Reaction R07459.
(2) Adenylyl-[sulfur-carrier protein] <=> Thiocarboxy-[sulfur-carrier protein]. Reaction R07461.
(3) New starting compound: Glycine <=> Iminoglycine. Glycine + Oxygen <=> Iminoglycine + Hydrogen peroxide (R07463, EC 1.4.3.19). Catalysed by glycine oxidase: thiO (ACMV_09230).
(4) 1-Deoxy-D-xylulose 5-phosphate + Iminoglycine + Thiocarboxy-[sulfur-carrier protein] <=> 2-[(2R,5Z)-2-Carboxy-4-methylthiazol-5(2H)-ylidene]ethyl phosphate. 1-Deoxy-D-xylulose 5-phosphate + Iminoglycine + Thiocarboxy-[sulfur-carrier protein] <=> 2-[(2R,5Z)-2-Carboxy-4-methylthiazol-5(2H)-ylidene]ethyl phosphate + Sulfur-carrier protein + 2 H2O (R10247, EC 2.8.1.10). Catalysed by thiazole synthase: thiG (ACMV_09250).
(5) 2-[(2R,5Z)-2-Carboxy-4-methylthiazol-5(2H)-ylidene]ethyl phosphate <=> 2-(2-Carboxy-4-methylthiazol-5-yl)ethyl phosphate. Reaction R09977.
(6) New starting compound: Aminoimidazole ribotide <=> 4-Amino-2-methyl-5-(phosphooxymethyl)pyrimidine. Aminoimidazole ribotide + S-Adenosyl-L-methionine <=> 4-Amino-2-methyl-5-(phosphooxymethyl)pyrimidine + 5'-Deoxyadenosine + L-Methionine + Formate + CO (R03472, EC 4.1.99.17). Catalysed by phosphomethylpyrimidine synthase: thiC (ACMV_09220).
(7) 4-Amino-2-methyl-5-(phosphooxymethyl)pyrimidine <=> 4-Amino-5-hydroxymethyl-2-methylpyrimidine diphosphate. ATP + 4-Amino-2-methyl-5-(phosphooxymethyl)pyrimidine <=> ADP + 4-Amino-5-hydroxymethyl-2-methylpyrimidine diphosphate (R04509, EC 2.7.4.7). Catalysed by hydroxymethylpyrimidine/phosphomethylpyrimidine kinase: thiD (ACMV_10950).
(8) 4-Amino-5-hydroxymethyl-2-methylpyrimidine diphosphate + 2-(2-Carboxy-4-methylthiazol-5-yl)ethyl phosphate <=> Thiamin monophosphate. 4-Amino-5-hydroxymethyl-2-methylpyrimidine diphosphate + 2-(2-Carboxy-4-methylthiazol-5-yl)ethyl phosphate <=> Thiamin monophosphate + Diphosphate + CO2 (R10712, EC 2.5.1.3). Catalysed by thiamine-phosphate pyrophosphorylase: thiE (ACMV_04720), thiE (ACMV_22970).
(9) Thiamin monophosphate <=> Thiamin diphosphate. ATP + Thiamin monophosphate <=> ADP + Thiamin diphosphate (R00617, EC 2.7.4.16). Catalysed by thiamine-monophosphate kinase: thiL (ACMV_23610).

[Reaction sequence 70 (genes listed for only part of it)]
(1) L-Leucine <=> 4-Methyl-2-oxopentanoate. L-Leucine + 2-Oxoglutarate <=> 4-Methyl-2-oxopentanoate + L-Glutamate (R01090, EC 2.6.1.42). Catalysed by branched-chain amino acid aminotransferase: ACMV_10630.
(2) 4-Methyl-2-oxopentanoate + Enzyme N6-(lipoyl)lysine => [Dihydrolipoyllysine-residue (2-methylpropanoyl)transferase] S-(3-methylbutanoyl)dihydrolipoyllysine. Reaction R07601 then R07602.
(3) [Dihydrolipoyllysine-residue (2-methylpropanoyl)transferase] S-(3-methylbutanoyl)dihydrolipoyllysine <=> 3-Methylbutanoyl-CoA + Enzyme N6-(dihydrolipoyl)lysine. Reaction R04097.
(4) Enzyme N6-(dihydrolipoyl)lysine <=> Enzyme N6-(lipoyl)lysine. Reaction R07618 (lpd), as in step 6 of reaction sequence 5.
(5) From the product of step 3: 3-Methylbutanoyl-CoA <=> 3-Methylcrotonyl-CoA. 3-Methylbutanoyl-CoA + FAD <=> 3-Methylcrotonyl-CoA + FADH2 (R04095, EC 1.3.8.7). Catalysed by acyl-CoA dehydrogenase: ACMV_23580.
(6) 3-Methylcrotonyl-CoA <=> 3-Methylglutaconyl-CoA. ATP + 3-Methylcrotonyl-CoA + HCO3- <=> ADP + Orthophosphate + 3-Methylglutaconyl-CoA (R04138, EC 6.4.1.4). Catalysed by 3-methylcrotonyl-CoA carboxylase alpha subunit: ACMV_15590.
(7) 3-Methylglutaconyl-CoA <=> (S)-3-Hydroxy-3-methylglutaryl-CoA. (S)-3-Hydroxy-3-methylglutaryl-CoA <=> 3-Methylglutaconyl-CoA + H2O (R02085, EC 4.2.1.18). Catalysed by methylglutaconyl-CoA hydratase: ACMV_15600.
(8) (S)-3-Hydroxy-3-methylglutaryl-CoA <=> Acetoacetate. Reaction R01360.

[Reaction sequence 71 (genes listed for only part of it)]
(1) UDP-N-acetyl-alpha-D-glucosamine <=> UDP-3-O-(3-hydroxytetradecanoyl)-N-acetylglucosamine. (3R)-3-Hydroxytetradecanoyl-[acyl-carrier protein] + UDP-N-acetyl-alpha-D-glucosamine <=> Acyl-carrier protein + UDP-3-O-(3-hydroxytetradecanoyl)-N-acetylglucosamine (R04567, EC 2.3.1.129). Catalysed by UDP-N-acetylglucosamine acyltransferase: lpxA (ACMV_27660).
(2) UDP-3-O-(3-hydroxytetradecanoyl)-N-acetylglucosamine <=> UDP-3-O-(3-hydroxytetradecanoyl)-D-glucosamine. UDP-3-O-(3-hydroxytetradecanoyl)-N-acetylglucosamine + H2O <=> UDP-3-O-(3-hydroxytetradecanoyl)-D-glucosamine + Acetate (R04587, EC 3.5.1.108). Catalysed by UDP-3-O-[3-hydroxymyristoyl] N-acetylglucosamine deacetylase: lpxC (ACMV_06260).
(3) UDP-3-O-(3-hydroxytetradecanoyl)-D-glucosamine <=> UDP-2,3-bis(3-hydroxytetradecanoyl)glucosamine. UDP-3-O-(3-hydroxytetradecanoyl)-D-glucosamine + (3R)-3-Hydroxytetradecanoyl-[acyl-carrier protein] <=> UDP-2,3-bis(3-hydroxytetradecanoyl)glucosamine + Acyl-carrier protein (R04550, EC 2.3.1.191). Catalysed by UDP-3-O-[3-hydroxymyristoyl] glucosamine N-acyltransferase: lpxD (ACMV_27640).
(4) UDP-2,3-bis(3-hydroxytetradecanoyl)glucosamine <=> Lipid X. Reaction R04549.
(5) UDP-2,3-bis(3-hydroxytetradecanoyl)glucosamine + Lipid X <=> Lipid A disaccharide. UDP-2,3-bis(3-hydroxytetradecanoyl)glucosamine + Lipid X <=> UDP + Lipid A disaccharide (R04606, EC 2.4.1.182). Catalysed by lipid-A-disaccharide synthase: lpxB (ACMV_00400).
(6) Lipid A disaccharide <=> 2,3,2'3'-Tetrakis(3-hydroxytetradecanoyl)-D-glucosaminyl-1,6-beta-D-glucosamine 1,4'-bisphosphate. ATP + Lipid A disaccharide <=> ADP + 2,3,2'3'-Tetrakis(3-hydroxytetradecanoyl)-D-glucosaminyl-1,6-beta-D-glucosamine 1,4'-bisphosphate (R04657, EC 2.7.1.130). Catalysed by tetraacyldisaccharide 4'-kinase: lpxK (ACMV_12190).
(7) 2,3,2'3'-Tetrakis(3-hydroxytetradecanoyl)-D-glucosaminyl-1,6-beta-D-glucosamine 1,4'-bisphosphate <=> 3-Deoxy-D-manno-octulosonyl-lipid IV(A). Reaction R04658.
(8) 3-Deoxy-D-manno-octulosonyl-lipid IV(A) <=> KDO2-lipid IVA. Reaction R05074.
(9) KDO2-lipid IVA <=> Lauroyl-KDO2-lipid IV(A). Reaction R05146.
(10) Lauroyl-KDO2-lipid IV(A) <=> KDO2-lipid A. Reaction R05075.

[Reaction sequence 72 (genes listed for only part of it)]
(1) D-Glucuronate <=> D-Fructuronate. Reaction R01482.
(2) D-Fructuronate <=> D-Mannonate. D-Mannonate + NAD+ <=> D-Fructuronate + NADH + H+ (R02454, EC 1.1.1.57). Catalysed by fructuronate reductase: uxuB (ACMV_21000).
(3) D-Mannonate <=> 2-Dehydro-3-deoxy-D-gluconate. D-Mannonate <=> 2-Dehydro-3-deoxy-D-gluconate + H2O (R05606, EC 4.2.1.8). Catalysed by mannonate dehydratase: uxuA (ACMV_20990).
(4) 2-Dehydro-3-deoxy-D-gluconate <=> 2-Dehydro-3-deoxy-6-phospho-D-gluconate. ATP + 2-Dehydro-3-deoxy-D-gluconate <=> ADP + 2-Dehydro-3-deoxy-6-phospho-D-gluconate (R01541, EC 2.7.1.45). Catalysed by 2-dehydro-3-deoxygluconokinase: kdgK (ACMV_20980).
(5) 2-Dehydro-3-deoxy-6-phospho-D-gluconate <=> Pyruvate + D-Glyceraldehyde 3-phosphate. Reaction R05605 (eda), as in step 4 of reaction sequence 36.

[Reaction sequence 73 (genes listed for only part of it)]
(1) Sedoheptulose 7-phosphate <=> D-glycero-beta-D-manno-Heptose 7-phosphate (R05645, EC 5.3.1.28). Catalysed by D-sedoheptulose 7-phosphate isomerase: gmhA (ACMV_26800).
(2) D-glycero-beta-D-manno-Heptose 7-phosphate <=> D-glycero-beta-D-manno-Heptose 1,7-bisphosphate. ATP + D-glycero-beta-D-manno-Heptose 7-phosphate <=> ADP + D-glycero-beta-D-manno-Heptose 1,7-bisphosphate (R05646, EC 2.7.1.167). Catalysed by D-beta-D-heptose 7-phosphate kinase / D-beta-D-heptose 1-phosphate adenosyltransferase: hldE (ACMV_03850).
(3) D-glycero-beta-D-manno-Heptose 1,7-bisphosphate <=> D-glycero-beta-D-manno-Heptose 1-phosphate. Reaction R05647.
(4) D-glycero-beta-D-manno-Heptose 1-phosphate <=> ADP-D-glycero-beta-D-manno-heptose. ATP + D-glycero-beta-D-manno-Heptose 1-phosphate <=> Diphosphate + ADP-D-glycero-beta-D-manno-heptose (R05644, EC 2.7.7.70). Catalysed by D-beta-D-heptose 7-phosphate kinase / D-beta-D-heptose 1-phosphate adenosyltransferase: hldE.
(5) ADP-D-glycero-beta-D-manno-heptose <=> ADP-L-glycero-beta-D-manno-heptose (R05176, EC 5.1.3.20). Catalysed by ADP-L-glycero-D-manno-heptose 6-epimerase: rfaD (ACMV_05210).

[Reaction sequence 74 (genes listed for only part of it)]
(1) D-Erythrose 4-phosphate <=> 4-Phospho-D-erythronate. Reaction R01825.
(2) 4-Phospho-D-erythronate <=> 2-Oxo-3-hydroxy-4-phosphobutanoate. Reaction R04210.
(3) 2-Oxo-3-hydroxy-4-phosphobutanoate <=> O-Phospho-4-hydroxy-L-threonine. O-Phospho-4-hydroxy-L-threonine + 2-Oxoglutarate <=> 2-Oxo-3-hydroxy-4-phosphobutanoate + L-Glutamate (R05085, EC 2.6.1.52). Catalysed by phosphoserine aminotransferase: serC.
(4) O-Phospho-4-hydroxy-L-threonine <=> 2-Amino-3-oxo-4-phosphonooxybutyrate. O-Phospho-4-hydroxy-L-threonine + NAD+ <=> 2-Amino-3-oxo-4-phosphonooxybutyrate + NADH + H+ (R05681, EC 1.1.1.262). Catalysed by 4-hydroxythreonine-4-phosphate dehydrogenase: pdxA (ACMV_29560).
(5) 2-Amino-3-oxo-4-phosphonooxybutyrate <=> 3-Amino-2-oxopropyl phosphate. 2-Amino-3-oxo-4-phosphonooxybutyrate <=> 3-Amino-2-oxopropyl phosphate + CO2 (R07406, EC 1.1.1.262). Catalysed by 4-hydroxythreonine-4-phosphate dehydrogenase: pdxA.
(6) 3-Amino-2-oxopropyl phosphate <=> Pyridoxine phosphate. 3-Amino-2-oxopropyl phosphate + 1-Deoxy-D-xylulose 5-phosphate <=> Pyridoxine phosphate + Orthophosphate + 2 H2O (R05838, EC 2.6.99.2). Catalysed by pyridoxine 5-phosphate synthase: pdxJ (ACMV_29550).
(7) Pyridoxine phosphate <=> Pyridoxal phosphate. Reaction R00278.

[Reaction sequence 75 (genes listed for only part of it)]
(1) D-Galactonate <=> 2-Dehydro-3-deoxy-D-galactonate. Reaction R03033.
(2) 2-Dehydro-3-deoxy-D-galactonate <=> 2-Dehydro-3-deoxy-6-phospho-D-galactonate. ATP + 2-Dehydro-3-deoxy-D-galactonate <=> ADP + 2-Dehydro-3-deoxy-6-phospho-D-galactonate (R03387, EC 2.7.1.58). Catalysed by 2-dehydro-3-deoxygalactonokinase: dgoK (ACMV_29230).
(3) 2-Dehydro-3-deoxy-6-phospho-D-galactonate <=> D-Glyceraldehyde 3-phosphate. 2-Dehydro-3-deoxy-6-phospho-D-galactonate <=> Pyruvate + D-Glyceraldehyde 3-phosphate (R01064, EC 4.1.2.21). Catalysed by 2-dehydro-3-deoxyphosphogalactonate aldolase: dgoA (ACMV_29220).
(4) D-Glyceraldehyde 3-phosphate <=> 3-Phospho-D-glyceroyl phosphate. Reaction R01061 (gap), as in step 3 of reaction sequence 3.
(5) 3-Phospho-D-glyceroyl phosphate <=> 3-Phospho-D-glycerate. Reaction R01512 (pgk), as in step 2 of reaction sequence 3.

[Reaction sequence 76 (genes listed for only part of it)]
(1) AMP <=> IMP. Reaction R00181.
(2) IMP <=> Inosine. Reaction R01126.
(3) From the substrate of step 1: AMP <=> Adenosine. Reaction R00183.
(4) Adenosine <=> Inosine. Adenosine + H2O <=> Inosine + Ammonia (R01560, EC 3.5.4.4). Catalysed by purine-nucleoside/S-methyl-5'-thioadenosine phosphorylase / adenosine deaminase: ACMV_05180.
(5) Inosine <=> Hypoxanthine. Inosine + Orthophosphate <=> Hypoxanthine + alpha-D-Ribose 1-phosphate (R01863, EC 2.4.2.1). Catalysed by purine-nucleoside/S-methyl-5'-thioadenosine phosphorylase / adenosine deaminase: ACMV_05180.
(6) Hypoxanthine <=> Xanthine. Hypoxanthine + NAD+ + H2O <=> Xanthine + NADH + H+ (R01768, EC 1.17.1.4). Catalysed by xanthine dehydrogenase YagS FAD-binding subunit: ACMV_07710; xanthine dehydrogenase small subunit: xdhA (ACMV_07410); xanthine dehydrogenase large subunit: xdhB (ACMV_07420); xanthine dehydrogenase YagT iron-sulfur-binding subunit: ACMV_05860, ACMV_07690.
(7) Xanthine <=> Urate. Xanthine + NAD+ + H2O <=> Urate + NADH + H+ (R02103, EC 1.17.1.4). Catalysed by xanthine dehydrogenase YagS FAD-binding subunit: ACMV_07710; xanthine dehydrogenase small subunit: xdhA; xanthine dehydrogenase large subunit: xdhB; xanthine dehydrogenase YagT iron-sulfur-binding subunit: ACMV_05860, ACMV_07690.

[Reaction sequence 77 (genes listed for only part of it)]
(1) L-Glutamate <=> 4-Aminobutanoate. Reaction R00261.
(2) 4-Aminobutanoate <=> Succinate semialdehyde. 4-Aminobutanoate + 2-Oxoglutarate <=> Succinate semialdehyde + L-Glutamate (R01648, EC 2.6.1.19). Catalysed by 4-aminobutyrate aminotransferase / (S)-3-amino-2-methylpropionate transaminase / 5-aminovalerate transaminase: gabT (ACMV_25130).
(3) Succinate semialdehyde <=> Succinate. Succinate semialdehyde + NAD+ + H2O <=> Succinate + NADH + H+ (R00713, EC 1.2.1.16). Catalysed by succinate-semialdehyde dehydrogenase / glutarate-semialdehyde dehydrogenase: gabD (ACMV_03020), ACMV_22090, gabD (ACMV_P1_01000). Alternatively: Succinate semialdehyde + NADP+ + H2O <=> Succinate + NADPH + H+ (R00714, EC 1.2.1.16, 1.2.1.79). Catalysed by succinate-semialdehyde dehydrogenase / glutarate-semialdehyde dehydrogenase: gabD, ACMV_22090.

[Reaction sequence 78]
(1) Dimethylallyl diphosphate + Isopentenyl diphosphate <=> Geranyl diphosphate. Dimethylallyl diphosphate + Isopentenyl diphosphate <=> Diphosphate + Geranyl diphosphate (R01658, EC 2.5.1.1). Catalysed by farnesyl diphosphate synthase: ispA (ACMV_07050); geranylgeranyl diphosphate synthase, type II: crtE (ACMV_18820).
(2) Geranyl diphosphate + Isopentenyl diphosphate <=> trans,trans-Farnesyl diphosphate. Geranyl diphosphate + Isopentenyl diphosphate <=> Diphosphate + trans,trans-Farnesyl diphosphate (R02003, EC 2.5.1.10). Catalysed by farnesyl diphosphate synthase: ispA; geranylgeranyl diphosphate synthase, type II: crtE.
(3) trans,trans-Farnesyl diphosphate + Isopentenyl diphosphate <=> Geranylgeranyl diphosphate. trans,trans-Farnesyl diphosphate + Isopentenyl diphosphate <=> Diphosphate + Geranylgeranyl diphosphate (R02061, EC 2.5.1.29). Catalysed by geranylgeranyl diphosphate synthase, type II: crtE.

[Reaction sequence 79 (genes listed for only part of it)]
(1) D-Ribulose 5-phosphate <=> D-Arabinose 5-phosphate. D-Arabinose 5-phosphate <=> D-Ribulose 5-phosphate (R01530, EC 5.3.1.13). Catalysed by arabinose-5-phosphate isomerase: ACMV_17140.
(2) D-Arabinose 5-phosphate <=> 3-Deoxy-D-manno-octulosonate 8-phosphate. 3-Deoxy-D-manno-octulosonate 8-phosphate + Orthophosphate <=> Phosphoenolpyruvate + D-Arabinose 5-phosphate + H2O (R03254, EC 2.5.1.55). Catalysed by 2-dehydro-3-deoxyphosphooctonate aldolase (KDO 8-P synthase): kdsA (ACMV_12800).
(3) 3-Deoxy-D-manno-octulosonate 8-phosphate <=> 3-Deoxy-D-manno-octulosonate. Reaction R03350.
(4) 3-Deoxy-D-manno-octulosonate <=> CMP-3-deoxy-D-manno-octulosonate. CTP + 3-Deoxy-D-manno-octulosonate <=> Diphosphate + CMP-3-deoxy-D-manno-octulosonate (R03351, EC 2.7.7.38). Catalysed by 3-deoxy-manno-octulosonate cytidylyltransferase (CMP-KDO synthetase): kdsB (ACMV_12260).

[Reaction sequence 80 (genes listed for only part of it)]
(1) L-Valine <=> 3-Methyl-2-oxobutanoic acid. Reaction R01214 (ACMV_10630), as in step 5 of reaction sequence 10.
(2) 3-Methyl-2-oxobutanoic acid <=> 2-Dehydropantoate. 5,10-Methylenetetrahydrofolate + 3-Methyl-2-oxobutanoic acid + H2O <=> Tetrahydrofolate + 2-Dehydropantoate (R01226, EC 2.1.2.11). Catalysed by 3-methyl-2-oxobutanoate hydroxymethyltransferase: panB (ACMV_12040).
(3) 2-Dehydropantoate <=> (R)-Pantoate. Reaction R02472.
(4) New starting compound: L-Aspartate <=> beta-Alanine. Reaction R00489.
(5) (R)-Pantoate + beta-Alanine <=> Pantothenate. ATP + (R)-Pantoate + beta-Alanine <=> AMP + Diphosphate + Pantothenate (R02473, EC 6.3.2.1). Catalysed by pantoate--beta-alanine ligase: panC (ACMV_06290).

[Reaction sequence 81 (genes listed for only part of it)]
(1) Pyruvate <=> (R)-2-Methylmalate. Reaction R07399.
(2) (R)-2-Methylmalate <=> 2-Methylmaleate. (R)-2-Methylmalate <=> 2-Methylmaleate + H2O (R03896, EC 4.2.1.35). Catalysed by 3-isopropylmalate/(R)-2-methylmalate dehydratase large subunit: leuC; 3-isopropylmalate/(R)-2-methylmalate dehydratase small subunit: leuD.
(3) 2-Methylmaleate <=> D-erythro-3-Methylmalate. 2-Methylmaleate + H2O <=> D-erythro-3-Methylmalate (R03898, EC 4.2.1.35). Catalysed by 3-isopropylmalate/(R)-2-methylmalate dehydratase large subunit: leuC; 3-isopropylmalate/(R)-2-methylmalate dehydratase small subunit: leuD.
(4) D-erythro-3-Methylmalate <=> 2-Oxobutanoate. 2-Oxobutanoate + CO2 + NADH + H+ <=> D-erythro-3-Methylmalate + NAD+ (R00994, EC 1.1.1.85). Catalysed by 3-isopropylmalate dehydrogenase: leuB.

[Reaction sequence 82 (genes listed for only part of it)]
(1) Acetyl-CoA <=> Acetoacetyl-CoA. Reaction R00238 (fadI, ACMV_16220, phbA, ACMV_27250), as in step 28 of reaction sequence 2.
(2) Acetoacetyl-CoA + Acetyl-CoA <=> (S)-3-Hydroxy-3-methylglutaryl-CoA. Reaction R01978.
(3) (S)-3-Hydroxy-3-methylglutaryl-CoA <=> Acetoacetate + Acetyl-CoA. Reaction R01360.
(4) Acetoacetate <=> (R)-3-Hydroxybutanoate. (R)-3-Hydroxybutanoate + NAD+ <=> Acetoacetate + NADH + H+ (R01361, EC 1.1.1.30). Catalysed by 3-hydroxybutyrate dehydrogenase: bdhA (ACMV_05690), bdhA (ACMV_26810).
(5) From the product of step 3: Acetoacetate <=> Acetone. Acetoacetate <=> Acetone + CO2 (R01366, EC 4.1.1.4). Catalysed by acetoacetate decarboxylase: adc (ACMV_05700).

[Reaction sequence 83 (genes listed for only part of it)]
(1) GMP <=> Guanosine. Reaction R01227.
(2) Guanosine <=> Guanine. Guanosine + Orthophosphate <=> Guanine + alpha-D-Ribose 1-phosphate (R02147, EC 2.4.2.1). Catalysed by purine-nucleoside/S-methyl-5'-thioadenosine phosphorylase / adenosine deaminase: ACMV_05180.
(3) Guanine <=> Xanthine. Guanine + H2O <=> Xanthine + Ammonia (R01676, EC 3.5.4.3). Catalysed by guanine deaminase: guaD (ACMV_07480).
(4) Xanthine <=> Urate. Reaction R02103 (ACMV_07710, xdhA, xdhB, ACMV_05860, ACMV_07690), as in step 7 of reaction sequence 76.

[Reaction sequence 84 (genes listed for only part of it)]
(1) 5-(2-Hydroxyethyl)-4-methylthiazole <=> 4-Methyl-5-(2-phosphooxyethyl)thiazole. Reaction R04448.
(2) New starting compound: 4-Amino-5-hydroxymethyl-2-methylpyrimidine <=> 4-Amino-2-methyl-5-(phosphooxymethyl)pyrimidine. ATP + 4-Amino-5-hydroxymethyl-2-methylpyrimidine <=> ADP + 4-Amino-2-methyl-5-(phosphooxymethyl)pyrimidine (R03471, EC 2.7.1.49). Catalysed by hydroxymethylpyrimidine/phosphomethylpyrimidine kinase: thiD.
(3) 4-Amino-2-methyl-5-(phosphooxymethyl)pyrimidine <=> 4-Amino-5-hydroxymethyl-2-methylpyrimidine diphosphate. Reaction R04509 (thiD), as in step 7 of reaction sequence 69.
(4) 4-Amino-5-hydroxymethyl-2-methylpyrimidine diphosphate + 4-Methyl-5-(2-phosphooxyethyl)thiazole <=> Thiamin monophosphate. 4-Amino-5-hydroxymethyl-2-methylpyrimidine diphosphate + 4-Methyl-5-(2-phosphooxyethyl)thiazole <=> Diphosphate + Thiamin monophosphate (R03223, EC 2.5.1.3). Catalysed by thiamine-phosphate pyrophosphorylase: thiE.

[Reaction sequence 85 (genes listed for only part of it)]
(1) Putrescine <=> N-Acetylputrescine. Reaction R01156.
(2) N-Acetylputrescine <=> N4-Acetylaminobutanal. N-Acetylputrescine + H2O + Oxygen <=> N4-Acetylaminobutanal + Ammonia + Hydrogen peroxide (R04025, EC 1.4.3.4). Catalysed by monoamine oxidase: ACMV_22140.
(3) N4-Acetylaminobutanal <=> 4-Acetamidobutanoate. N4-Acetylaminobutanal + NAD+ + H2O <=> 4-Acetamidobutanoate + NADH + H+ (R05050, EC 1.2.1.3). Catalysed by aldehyde dehydrogenase (NAD+): ACMV_12940.
(4) 4-Acetamidobutanoate <=> 4-Aminobutanoate. Reaction R01987.

[Reaction sequence 86 (genes listed for only part of it)]
(1) D-Galactose <=> alpha-D-Galactose (R10619, EC 5.1.3.3). Catalysed by aldose 1-epimerase: mro (ACMV_08580).
(2) alpha-D-Galactose <=> alpha-D-Galactose 1-phosphate. Reaction R01092.
(3) alpha-D-Galactose 1-phosphate + UDP-glucose <=> UDP-alpha-D-galactose + D-Glucose 1-phosphate. Reaction R00955.
(4) UDP-alpha-D-galactose <=> UDP-glucose. UDP-glucose <=> UDP-alpha-D-galactose (R00291, EC 5.1.3.2). Catalysed by UDP-glucose 4-epimerase: galE (ACMV_00240).

[Reaction sequence 87 (genes listed for only part of it)]
(1) D-Glucose 1-phosphate <=> CDP-glucose. CTP + D-Glucose 1-phosphate <=> Diphosphate + CDP-glucose (R00956, EC 2.7.7.33). Catalysed by glucose-1-phosphate cytidylyltransferase: ACMV_06660.
(2) CDP-glucose <=> CDP-4-dehydro-6-deoxy-D-glucose. CDP-glucose <=> CDP-4-dehydro-6-deoxy-D-glucose + H2O (R02426, EC 4.2.1.45). Catalysed by CDP-glucose 4,6-dehydratase: rfbG (ACMV_06670).
(3) CDP-4-dehydro-6-deoxy-D-glucose <=> CDP-4-dehydro-3,6-dideoxy-D-glucose. Reaction R03391 or R03392.
(4) CDP-4-dehydro-3,6-dideoxy-D-glucose <=> CDP-abequose. Reaction R08711.

[Reaction sequence 88 (genes listed for only part of it)]
(1) S,S-Dimethyl-beta-propiothetin <=> 3-(Methylthio)propanoate. Reaction R10333.
(2) 3-(Methylthio)propanoate <=> 3-(Methylthio)propanoyl-CoA. ATP + 3-(Methylthio)propanoate + CoA <=> AMP + Diphosphate + 3-(Methylthio)propanoyl-CoA (R10820, EC 6.2.1.44). Catalysed by 3-(methylthio)propionyl---CoA ligase: ACMV_14740.
(3) 3-(Methylthio)propanoyl-CoA <=> 3-(Methylthio)acryloyl-CoA. 3-(Methylthio)propanoyl-CoA + Acceptor <=> 3-(Methylthio)acryloyl-CoA + Reduced acceptor (R11130, EC 1.3.99.41). Catalysed by 3-(methylsulfanyl)propanoyl-CoA dehydrogenase: ACMV_00070.
(4) 3-(Methylthio)acryloyl-CoA <=> Methanethiol + Acetaldehyde. Reaction R10936.

[Further reactions]
3-Oxopropanoate <=> 3-Hydroxypropanoate. 3-Hydroxypropanoate + NADP+ <=> 3-Oxopropanoate + NADPH + H+ (R09289, EC 1.1.1.-). Catalysed by 3-hydroxypropanoate dehydrogenase: ACMV_18210.
Acetoacetyl-CoA <=> (R)-3-Hydroxybutanoyl-CoA. (R)-3-Hydroxybutanoyl-CoA + NADP+ <=> Acetoacetyl-CoA + NADPH + H+ (R01977, EC 1.1.1.36). Catalysed by acetoacetyl-CoA reductase: phbB (ACMV_30830).
2-Oxoglutarate <=> L-Glutamate. L-Glutamate + NADP+ + H2O <=> 2-Oxoglutarate + Ammonia + NADPH + H+ (R00248, EC 1.4.1.13). Catalysed by glutamate synthase (NADPH) large chain: gltB (ACMV_17100); glutamate synthase (NADPH) small chain: gltD (ACMV_17110).
Phosphoenolpyruvate <=> Pyruvate. ATP + Pyruvate <=> ADP + Phosphoenolpyruvate (R00200, EC 2.7.1.40). Catalysed by pyruvate kinase: pyk (ACMV_02030).
5-Aminopentanoate <=> 5-Oxopentanoate. 5-Aminopentanoate + 2-Oxoglutarate <=> 5-Oxopentanoate + L-Glutamate (R02274, EC 2.6.1.48). Catalysed by 4-aminobutyrate aminotransferase / (S)-3-amino-2-methylpropionate transaminase / 5-aminovalerate transaminase: gabT.
5-Oxopentanoate <=> Glutarate. 5-Oxopentanoate + NAD+ + H2O <=> Glutarate + NADH + H+ (R02401, EC 1.2.1.20). Catalysed by succinate-semialdehyde dehydrogenase / glutarate-semialdehyde dehydrogenase: gabD, ACMV_22090.
D-Glycerate <=> 2-Phospho-D-glycerate. D-Glycerate + ATP <=> 2-Phospho-D-glycerate + ADP (R08572, EC 2.7.1.165). Catalysed by glycerate 2-kinase: ttuD (ACMV_07360), ACMV_26980.
D-Ribulose 1-phosphate <=> Glycerone phosphate. D-Ribulose 1-phosphate <=> Glycerone phosphate + Glycolaldehyde (R12696, EC 4.1.2.17). Catalysed by L-fuculose-phosphate aldolase: fucA (ACMV_28980).
Demethylmenaquinol <=> Menaquinol. Demethylmenaquinol + S-Adenosyl-L-methionine <=> Menaquinol + S-Adenosyl-L-homocysteine (R09736, EC 2.1.1.163). Catalysed by demethylmenaquinone methyltransferase / 2-methoxy-6-polyprenyl-1,4-benzoquinol methylase: ubiE (ACMV_17700).
2-Polyprenyl-6-hydroxyphenol <=> 2-Polyprenyl-6-methoxyphenol. 2-Polyprenyl-6-hydroxyphenol + S-Adenosyl-L-methionine <=> 2-Polyprenyl-6-methoxyphenol + S-Adenosyl-L-homocysteine (R08769, EC 2.1.1.222). Catalysed by 2-polyprenyl-6-hydroxyphenyl methylase / 3-demethylubiquinone-9 3-methyltransferase: ubiG (ACMV_08800).
2-Methoxy-6-all-trans-polyprenyl-1,4-benzoquinol <=> 5-Methoxy-2-methyl-3-(all-trans-polyprenyl)benzene-1,4-diol. S-Adenosyl-L-methionine + 2-Methoxy-6-all-trans-polyprenyl-1,4-benzoquinol <=> S-Adenosyl-L-homocysteine + 5-Methoxy-2-methyl-3-(all-trans-polyprenyl)benzene-1,4-diol (R09737, EC 2.1.1.201). Catalysed by demethylmenaquinone methyltransferase / 2-methoxy-6-polyprenyl-1,4-benzoquinol methylase: ubiE.
3-Demethylubiquinol <=> Ubiquinol. S-Adenosyl-L-methionine + 3-Demethylubiquinol <=> S-Adenosyl-L-homocysteine + Ubiquinol (R12657, EC 2.1.1.64). Catalysed by 2-polyprenyl-6-hydroxyphenyl methylase / 3-demethylubiquinone-9 3-methyltransferase: ubiG.
Xylitol <=> D-Xylulose. Xylitol + NAD+ <=> D-Xylulose + NADH + H+ (R01896, EC 1.1.1.14). Catalysed by L-iditol 2-dehydrogenase: gutB (ACMV_17030).
D-Xylulose <=> D-Xylulose 5-phosphate. ATP + D-Xylulose <=> ADP + D-Xylulose 5-phosphate (R01639, EC 2.7.1.17). Catalysed by xylulokinase: xylB (ACMV_05770).
Phenylacetyl-CoA <=> 2-(1,2-Epoxy-1,2-dihydrophenyl)acetyl-CoA. Phenylacetyl-CoA + Oxygen + NADPH + H+ <=> 2-(1,2-Epoxy-1,2-dihydrophenyl)acetyl-CoA + H2O + NADP+ (R09838, EC 1.14.13.149). Catalysed by ring-1,2-phenylacetyl-CoA epoxidase subunit PaaA: paaG (ACMV_29330); ring-1,2-phenylacetyl-CoA epoxidase subunit PaaB: paaH (ACMV_29340); ring-1,2-phenylacetyl-CoA epoxidase subunit PaaC: paaI (ACMV_29350); ring-1,2-phenylacetyl-CoA epoxidase subunit PaaD: paaJ (ACMV_29360); ring-1,2-phenylacetyl-CoA epoxidase subunit PaaE: paaK (ACMV_29370).
2-(1,2-Epoxy-1,2-dihydrophenyl)acetyl-CoA <=> 2-Oxepin-2(3H)-ylideneacetyl-CoA (R09837, EC 5.3.3.18). Catalysed by 2-(1,2-epoxy-1,2-dihydrophenyl)acetyl-CoA isomerase: ACMV_17600.
3-Oxo-5,6-dehydrosuberyl-CoA <=> 5-Carboxy-2-pentenoyl-CoA. 3-Oxo-5,6-dehydrosuberyl-CoA + CoA <=> 5-Carboxy-2-pentenoyl-CoA + Acetyl-CoA (R09839, EC 2.3.1.223). Catalysed by 2-(1,2-epoxy-1,2-dihydrophenyl)acetyl-CoA isomerase: ACMV_17600.
(3S)-3-Hydroxyadipyl-CoA <=> 3-Oxoadipyl-CoA. (3S)-3-Hydroxyadipyl-CoA + NAD+ <=> 3-Oxoadipyl-CoA + NADH + H+ (R06941, EC 1.1.1.157). Catalysed by 3-hydroxybutyryl-CoA dehydrogenase: ACMV_01710.
Coproporphyrin III <=> Fe-coproporphyrin III. Fe-coproporphyrin III + 2 H+ <=> Coproporphyrin III + Fe2+ (R11329, EC 4.99.1.9). Catalysed by protoporphyrin/coproporphyrin ferrochelatase: hemH.
Oxaloacetate <=> L-Aspartate. L-Aspartate + 2-Oxoglutarate <=> Oxaloacetate + L-Glutamate (R00355, EC 2.6.1.1). Catalysed by aspartate aminotransferase: aatA (ACMV_01280), aatA (ACMV_11320).
Glycine <=> 5-Aminolevulinate. Succinyl-CoA + Glycine <=> 5-Aminolevulinate + CoA + CO2 (R00830, EC 2.3.1.37). Catalysed by 5-aminolevulinate synthase: hemA (ACMV_00680), hemA (ACMV_19080).
Anthraniloyl-CoA <=> 2-Methylquinolin-4-ol. Anthraniloyl-CoA + 2 Malonyl-CoA <=> 2-Methylquinolin-4-ol + 3 CO2 + 3 CoA (R12049, EC 2.3.1.-). Catalysed by acyl carrier protein: acpP (ACMV_15720).

This pathway is Metabolic pathways - Acidiphilium multivorum.
KEGG pathway amv01100
